One subsystem of TBepi2754Balanced (celawson87/reverseEcology), a genome-scale metabolic model of an organism or community that the file does not name: 6 reactions and 2 genes.

1. Arbutin 6-phosphate glucohydrolase, EC 3.2.1.86
   H2O + Arbutin-6P -> beta-D-Glucose 6-phosphate + Quinol  (cytoplasm)
   Genes: kb|g.236047.CDS.1042

2. Arbutin 6-phosphate glucohydrolase, EC 3.2.1.86
   H2O + Arbutin-6P <-> D-glucose-6-phosphate + Quinol  (cytoplasm)
   Genes: kb|g.236047.CDS.1042

3. beta-D-Glucoside glucohydrolase, EC 3.2.1.21
   H2O + CELB -> 2 beta-D-Glucose  (cytoplasm)
   Genes: kb|g.236047.CDS.790

4. Salicin 6-phosphate glucohydrolase, EC 3.2.1.86
   H2O + Salicin-6P -> D-glucose-6-phosphate + Saligenin  (cytoplasm)
   Genes: kb|g.236047.CDS.1042

5. 6-Phospho-beta-D-glucosyl-(1,4)-D-gluxose glucohydrolase, EC 3.2.1.86
   H2O + cellobiose 6-phoshate -> D-Glucose + D-glucose-6-phosphate  (cytoplasm)
   Genes: kb|g.236047.CDS.1042

6. Salicin 6-phosphate glucohydrolase, EC 3.2.1.86
   H2O + Salicin-6P -> beta-D-Glucose 6-phosphate + Saligenin  (cytoplasm)
   Genes: kb|g.236047.CDS.1042

Genes: kb|g.236047.CDS.1042, kb|g.236047.CDS.790

Subsystem: Beta-Glucoside Metabolism